One subsystem of Oribacterium_sp._P6A1_[OrispP6A1_FD]-draft (thh32/MiMiC2), a genome-scale metabolic model of Oribacterium sp. P6A1: 26 reactions and 5 genes.

reaction | equation | compartment | EC | gene rule | PMID
ATP:D-tagatose-6-phosphate 1-phosphotransferase | ATP + D-Tagatose 6-phosphate -> H+ + ADP + D-Tagatose 1,6-biphosphate | cytosol | 2.7.1.11 | scaffold00025_32033_32989 or scaffold00054_691_1698 | -
CTP:D-Tagatose 6-phosphate 1-phosphotransferase | CTP + D-Tagatose 6-phosphate -> H+ + CDP + D-Tagatose 1,6-biphosphate | cytosol | 2.7.1.11 | scaffold00025_32033_32989 or scaffold00054_691_1698 | -
UTP:D-Tagatose 6-phosphate 1-phosphotransferase | UTP + D-Tagatose 6-phosphate -> H+ + UDP + D-Tagatose 1,6-biphosphate | cytosol | 2.7.1.11 | scaffold00025_32033_32989 or scaffold00054_691_1698 | -
ITP:D-Tagatose 6-phosphate 1-phosphotransferase | ITP + D-Tagatose 6-phosphate -> H+ + IDP + D-Tagatose 1,6-biphosphate | cytosol | 2.7.1.11 | scaffold00025_32033_32989 or scaffold00054_691_1698 | -
CTP:D-fructose-6-phosphate 1-phosphotransferase | CTP + 6-O-phosphonato-beta-D-fructofuranose -> H+ + CDP + 1,6-di-O-phosphonato-beta-D-fructofuranose | cytosol | 2.7.1.11 | scaffold00025_32033_32989 or scaffold00054_691_1698 | -
UTP:D-fructose-6-phosphate 1-phosphotransferase | UTP + 6-O-phosphonato-beta-D-fructofuranose -> H+ + UDP + 1,6-di-O-phosphonato-beta-D-fructofuranose | cytosol | 2.7.1.11 | scaffold00025_32033_32989 or scaffold00054_691_1698 | -
ITP:D-fructose-6-phosphate 1-phosphotransferase | ITP + 6-O-phosphonato-beta-D-fructofuranose -> H+ + IDP + 1,6-di-O-phosphonato-beta-D-fructofuranose | cytosol | 2.7.1.11 | scaffold00025_32033_32989 or scaffold00054_691_1698 | -
ATP:D-fructose-6-phosphate 1-phosphotransferase | ATP + 6-O-phosphonato-beta-D-fructofuranose -> H+ + ADP + 1,6-di-O-phosphonato-beta-D-fructofuranose | cytosol | 2.7.1.11 | scaffold00025_32033_32989 or scaffold00054_691_1698 | -
ATP:D-fructose-6-phosphate 1-phosphotransferase | ATP + D-fructose-6-phosphate -> H+ + ADP + D-fructose-1,6-bisphosphate | cytosol | 2.7.1.11 | scaffold00025_32033_32989 or scaffold00054_691_1698 | -
CTP:D-fructose-6-phosphate 1-phosphotransferase | CTP + D-fructose-6-phosphate -> H+ + CDP + D-fructose-1,6-bisphosphate | cytosol | 2.7.1.11 | scaffold00025_32033_32989 or scaffold00054_691_1698 | -
UTP:D-fructose-6-phosphate 1-phosphotransferase | UTP + D-fructose-6-phosphate -> H+ + UDP + D-fructose-1,6-bisphosphate | cytosol | 2.7.1.11 | scaffold00025_32033_32989 or scaffold00054_691_1698 | -
ITP:D-fructose-6-phosphate 1-phosphotransferase | ITP + D-fructose-6-phosphate -> H+ + IDP + D-fructose-1,6-bisphosphate | cytosol | 2.7.1.11 | scaffold00025_32033_32989 or scaffold00054_691_1698 | -
D-Fructose 6-phosphate:D-glyceraldehyde-3-phosphate glycolaldehyde transferase | D-fructose-6-phosphate + Glyceraldehyde3-phosphate <-> D-Xylulose5-phosphate + D-Erythrose4-phosphate | cytosol | 2.2.1.1 | scaffold00001_269354_268443 | -
Sedoheptulose-7-phosphate:D-glyceraldehyde-3-phosphate glycolaldehyde transferase | Glyceraldehyde3-phosphate + Sedoheptulose7-phosphate <-> ribose-5-phosphate + D-Xylulose5-phosphate | cytosol | 2.2.1.1 | scaffold00001_269354_268443 | -
sedoheptulose-7-phosphate:D-glyceraldehyde-3-phosphate glycolaldehydetransferase | ribose-5-phosphate + Aminofructose 6-phosphate <-> Sedoheptulose7-phosphate + Iminoerythrose 4-phosphate | cytosol | 2.2.1.1 | scaffold00001_269354_268443 | -
sedoheptulose-7-phosphate:D-glyceraldehyde-3-phosphate glyceronetransferase | Glyceraldehyde3-phosphate + Sedoheptulose7-phosphate <-> D-fructose-6-phosphate + D-Erythrose4-phosphate | cytosol | 2.2.1.2 | scaffold00001_251512_250874 or scaffold00001_270992_270360 | -
beta-D-Fructose 6-phosphate:D-glyceraldehyde-3-phosphate glycolaldehyde transferase | Glyceraldehyde3-phosphate + 6-O-phosphonato-beta-D-fructofuranose <-> D-Xylulose5-phosphate + D-Erythrose4-phosphate | cytosol | 2.2.1.1 | scaffold00001_269354_268443 | -
D-xylulose-5-phosphate:thiamin diphosphate glycolaldehydetransferase | TPP + D-Xylulose5-phosphate <-> Glyceraldehyde3-phosphate + 2-(1,2-Dihydroxyethyl)-TPP | cytosol | 2.2.1.1 | scaffold00001_269354_268443 | -
Sedoheptulose-7-phosphate:D-glyceraldehyde-3-phosphate glycolaldehyde transferase | Glyceraldehyde3-phosphate + Sedoheptulose7-phosphate <-> D-Xylulose5-phosphate + alpha-D-Ribose 5-phosphate | cytosol | 2.2.1.1 | scaffold00001_269354_268443 | -
sedoheptulose-7-phosphate:D-glyceraldehyde-3-phosphate glycolaldehydetransferase | Aminofructose 6-phosphate + alpha-D-Ribose 5-phosphate <-> Sedoheptulose7-phosphate + Iminoerythrose 4-phosphate | cytosol | 2.2.1.1 | scaffold00001_269354_268443 | -
ATP:Sedoheptulose 7-phosphate 1-phosphotransferase | ATP + Sedoheptulose7-phosphate -> H+ + ADP + Sedoheptulose 1,7-bisphosphate | cytosol | 2.7.1.11 | scaffold00025_32033_32989 or scaffold00054_691_1698 | -
CTP:Sedoheptulose 7-phosphate 1-phosphotransferase | CTP + Sedoheptulose7-phosphate -> H+ + CDP + Sedoheptulose 1,7-bisphosphate | cytosol | 2.7.1.11 | scaffold00025_32033_32989 or scaffold00054_691_1698 | -
UTP:Sedoheptulose 7-phosphate 1-phosphotransferase | UTP + Sedoheptulose7-phosphate -> H+ + UDP + Sedoheptulose 1,7-bisphosphate | cytosol | 2.7.1.11 | scaffold00025_32033_32989 or scaffold00054_691_1698 | -
ITP:Sedoheptulose 7-phosphate 1-phosphotransferase | ITP + Sedoheptulose7-phosphate -> H+ + IDP + Sedoheptulose 1,7-bisphosphate | cytosol | 2.7.1.11 | scaffold00025_32033_32989 or scaffold00054_691_1698 | -
D-Sedoheptulose-7-phosphate:thiamin diphosphate glycolaldehydetransferase | TPP + Sedoheptulose7-phosphate <-> ribose-5-phosphate + 2-(1,2-Dihydroxyethyl)-TPP | cytosol | 2.2.1.1 | scaffold00001_269354_268443 | -
D-Sedoheptulose-7-phosphate:thiamin diphosphate glycolaldehydetransferase | TPP + Sedoheptulose7-phosphate <-> 2-(1,2-Dihydroxyethyl)-TPP + alpha-D-Ribose 5-phosphate | cytosol | 2.2.1.1 | scaffold00001_269354_268443 | -

Subsystem: formaldehyde assimilation II (assimilatory RuMP Cycle)